Naphthalene degradation - Picosynechococcus sp. PCC 7003
KEGG pathway syl00626
Organism: Picosynechococcus sp. PCC 7003 (Prokaryotes > Bacteria > Cyanobacteriota > Picosynechococcus)
Genes are placed on KEGG's reference pathway by orthology. The organism may not use every step.
Class: Metabolism > Xenobiotics biodegradation and metabolism

Reactions
  1-Hydroxymethylnaphthalene => 1-Naphthaldehyde. 1-Hydroxymethylnaphthalene + NAD+ <=> 1-Naphthaldehyde + NADH + H+ (R06917, EC 1.1.1.1). Catalysed by S-(hydroxymethyl)glutathione dehydrogenase / alcohol dehydrogenase: AWQ21_05305.
  (2-Naphthyl)methanol => 2-Naphthaldehyde. (2-Naphthyl)methanol + NAD+ <=> 2-Naphthaldehyde + NADH + H+ (R06927, EC 1.1.1.1). Catalysed by S-(hydroxymethyl)glutathione dehydrogenase / alcohol dehydrogenase: AWQ21_05305.
